AGORA2 Salmonella enterica subsp enterica serovar Newport str CVM 21538: Pyruvate metabolism
Organism: Salmonella enterica subsp enterica serovar Newport str CVM 21538
33 reactions and 63 genes.

reaction | equation | compartment | EC | gene rule | PMID
S-(2-Hydroxyacyl)glutathione hydrolase | H2O + S-(2-Hydroxyacyl)glutathione <=> 2-Hydroxy carboxylate + Reduced glutathione | cytosol | - | WP_000286124.1 | -
Lactoylglutathione Lyase | Reduced glutathione + methylglyoxal => (R)-S-lactoylglutathionate(1-) | cytosol | 4.4.1.5 | SEEN538_RS12445 or WP_001237787.1 | -
Hydroxyacylglutathione Hydrolase | H2O + (R)-S-lactoylglutathionate(1-) => Reduced glutathione + H+ + D-lactate | cytosol | 3.1.2.6 | (WP_001052773.1 or SEEN538_RS18870) or WP_000286124.1 | -
D-Lactate dehydrogenase irreversible | 2 Ferricytochrome c + D-lactate => 2 Ferrocytochrome C + 2 H+ + Pyruvate | cytosol | 1.1.2.4, 1.1.2.5 | WP_000095234.1 or SEEN538_RS11320 or SEEN538_RS08405 | -
2-aceto-2-hydroxybutanoate synthase | 2-Oxobutanoate + H+ + Pyruvate => (S)-2-Aceto-2-hydroxybutanoate + CO2 | cytosol | 2.2.1.6 | WP_000168439.1 | -
acetylenedicarboxylate carboxy-lyase (pyruvate-forming) | Acetylenedicarboxylate + H2O + H+ <=> CO2 + Pyruvate | cytosol | - | WP_001173251.1 | -
D-Lactate Dehydrogenase | D-lactate + NAD+ <=> H+ + NADH + Pyruvate | cytosol | 1.1.1.28 | (SEEN538_RS08405 or WP_000095234.1 or SEEN538_RS11320) or (SEEN538_RS11320 or WP_000095234.1 or SEEN538_RS08405) | -
pyruvate formate lyase | CoA + Pyruvate => Acetyl-CoA + Formate | cytosol | 2.3.1.54 | (SEEN538_RS02840 or SEEN538_RS22815 or SEEN538_RS15785 or SEEN538_RS15280) or (SEEN538_RS15295 or SEEN538_RS15780) | -
acetaldehyde dehydrogenase (acetylating) | Acetaldehyde + CoA + NAD+ <=> Acetyl-CoA + H+ + NADH | cytosol | 1.2.1.10 | SEEN538_RS06875 or SEEN538_RS10750 | -
Acetyl-CoA:carbon-dioxide ligase (ADP-forming) | Acetyl-CoA + Carboxybiotin-carboxyl-carrier protein => Holocarboxylase (biotin covalent bound to Lys residue of apoC) + Malonyl-CoA | cytosol | 6.4.1.2 | SEEN538_RS07395 and SEEN538_RS19020 | -
Pyruvate-flavodoxin oxidoreductase (EC 1.2.7.-) | Acetyl-CoA + CO2 + Reduced ferredoxin <=> CoA + Oxidized ferredoxin + H+ + Pyruvate | cytosol | 1.2.7.1 | SEEN538_RS11300 | -
pyruvate oxidase | H2O + Pyruvate + Ubiquinone-8 => Acetate + CO2 + Ubiquinol-8 | cytosol | 1.2.2.2 | SEEN538_RS15480 | -
acetate kinase | Acetate + ATP <=> Acetyl phosphate + ADP | cytosol | 2.7.2.1 | (SEEN538_RS07550 or WP_000095689.1 or SEEN538_RS02835) or (WP_000120647.1 or WP_001001860.1 or SEEN538_RS02835) | -
acylphosphatase (2) | Acetyl phosphate + H2O => Acetate + H+ + phosphate | cytosol | 3.6.1.7 | SEEN538_RS14670 | -
Pyrophosphate:acetate phosphotransferase | Acetate + Diphosphate => Acetyl phosphate + phosphate | cytosol | - | SEEN538_RS21000 or WP_000855337.1 or SEEN538_RS17420 or WP_000428751.1 | -
phosphotransacetylase | Acetyl-CoA + phosphate <=> Acetyl phosphate + CoA | cytosol | 2.3.1.8 | SEEN538_RS07545 or WP_000086692.1 | -
pyruvate decarboxylase | H+ + Pyruvate => Acetaldehyde + CO2 | cytosol | 4.1.1.1 | SEEN538_RS07180 or SEEN538_RS07180 | -
D-lactate dehydrogenase | D-lactate + Ubiquinone-8 => Pyruvate + Ubiquinol-8 | cytosol | 1.1.2.4 | WP_000095234.1 or SEEN538_RS11320 or SEEN538_RS08405 | -
L-Citramalyl-CoA hydro-lyase | (3S)-citramalyl-CoA(5-) <=> H2O + itaconyl-CoA(5-) | cytosol | - | SEEN538_RS24455 | -
aldehyde dehydrogenase (aminoacetaldehyde, nad[c]) | Aminoacetaldehyde + H2O + NAD+ <=> Glycine + 2 H+ + NADH | cytosol | 1.2.1.3 | WP_000153505.1 or WP_000183994.1 or SEEN538_RS03445 | -
(R)-Acetoin racemase | (R)-Acetoin <=> (S)-Acetoin | cytosol | - | SEEN538_RS22985 or WP_000816284.1 or SEEN538_RS01615 | -
2-Oxogluterate synthase | CO2 + NADH + Succinyl-CoA => 2-Oxoglutarate + CoA + NAD+ | cytosol | 1.2.4.2, 1.8.1.4, 2.3.1.61 | (WP_001181504.1 or SEEN538_RS16360) or SEEN538_RS16355 or WP_000972963.1 | -
alcohol dehydrogenase (glycerol) | D-Glyceraldehyde + H+ + NADH <=> Glycerol + NAD+ | cytosol | 1.1.1.1 | SEEN538_RS20885 or WP_000864924.1 or SEEN538_RS11745 or SEEN538_RS10750 | -
2-Hydroxyethylenedicarboxylate hydro-lyase | enol-Oxaloacetate <=> Acetylenedicarboxylate + H2O | cytosol | - | WP_001173251.1 | -
Lactaldehyde Dehydrogenase | H2O + (S)-lactaldehyde + NAD+ => 2 H+ + L-lactate + NADH | cytosol | 1.2.1.22 | SEEN538_RS00625 or SEEN538_RS23375 | -
S lactate acetaldehyde lyase formate forming | L-lactate => Acetaldehyde + Formate | cytosol | - | SEEN538_RS20460 or WP_001127752.1 | -
L-Lactate dehydrogenase, irreversible | 2 Ferricytochrome c + L-lactate => 2 Ferrocytochrome C + 2 H+ + Pyruvate | cytosol | - | SEEN538_RS25155 | -
L-Lactate dehydrogenase (ubiquinone) | L-lactate + Ubiquinone-8 => Pyruvate + Ubiquinol-8 | cytosol | 1.1.2.3 | SEEN538_RS25155 | -
L-Lactate dehydrogenase (menaquinone) | L-lactate + Menaquinone 8 => Menaquinol 8 + Pyruvate | cytosol | 1.1.2.3 | SEEN538_RS25155 | -
Lactaldehyde reductase (glycolaldehyde) | glycolaldehyde + H+ + NADH <=> 1,2-Ethanediol + NAD+ | cytosol | - | WP_000009249.1 or SEEN538_RS04345 or WP_000013570.1 | -
Malic Enzyme (NADP) | L-malate + NADP+ => CO2 + NADPH + Pyruvate | cytosol | 1.1.1.40 | SEEN538_RS06835 or WP_000344299.1 | -
Methylglyoxal Synthase | Dihydroxyacetone phosphate => methylglyoxal + phosphate | cytosol | 4.2.3.3 | WP_000424187.1 or SEEN538_RS14705 | -
phosphoenolpyruvate carboxylase | CO2 + H2O + Phosphoenolpyruvate => H+ + Oxaloacetate + phosphate | cytosol | 4.1.1.31 | SEEN538_RS22790 or WP_001005548.1 | -

Genes: WP_000286124.1, SEEN538_RS24455, WP_000153505.1, WP_000183994.1, SEEN538_RS03445, SEEN538_RS06875, SEEN538_RS10750, SEEN538_RS07395, SEEN538_RS19020, WP_000168439.1, SEEN538_RS07550, WP_000095689.1, SEEN538_RS02835, WP_000120647.1, WP_001001860.1, WP_001173251.1, SEEN538_RS22985, WP_000816284.1, SEEN538_RS01615, SEEN538_RS14670, WP_001181504.1, SEEN538_RS16360, SEEN538_RS16355, WP_000972963.1, SEEN538_RS20885, WP_000864924.1, SEEN538_RS11745, WP_000095234.1, SEEN538_RS11320, SEEN538_RS08405, WP_001052773.1, SEEN538_RS18870, SEEN538_RS20460, WP_001127752.1, SEEN538_RS00625, SEEN538_RS23375, WP_000009249.1, SEEN538_RS04345, WP_000013570.1, SEEN538_RS12445, WP_001237787.1, SEEN538_RS25155, SEEN538_RS06835, WP_000344299.1, WP_000424187.1, SEEN538_RS14705, SEEN538_RS02840, SEEN538_RS22815, SEEN538_RS15785, SEEN538_RS15280, SEEN538_RS15295, SEEN538_RS15780, SEEN538_RS11300, SEEN538_RS15480, SEEN538_RS22790, WP_001005548.1, SEEN538_RS21000, WP_000855337.1, SEEN538_RS17420, WP_000428751.1, SEEN538_RS07545, WP_000086692.1, SEEN538_RS07180